Pathway: Metabolic pathways - Branchiostoma floridae (Florida lancelet) (part 3 of 12)
KEGG pathway bfo01100
Organism: Branchiostoma floridae (Florida lancelet) (Eukaryotes > Animals > other Chordates > Cephalochordates)
Derived from the reference map by orthology, which does not show that the pathway is active here.

[Ascorbate biosynthesis, animals, glucose-1P => ascorbate (module M00129, complete in this genome)]
1. D-Glucose 1-phosphate <=> UDP-glucose. UTP + D-Glucose 1-phosphate <=> Diphosphate + UDP-glucose (R00289, EC 2.7.7.9). Catalysed by UTP--glucose-1-phosphate uridylyltransferase: 118412478.
2. UDP-glucose <=> UDP-glucuronate. Reaction R00286 (118424044), as in step 1 of module M00014.
3. UDP-glucuronate <=> beta-D-Glucuronoside. Reaction R01383 (118403323, 118403335, 118407279, 118407733, 118408369, 118409707, 118410440, 118416053, 118416054, 118416148, 118416232, 118416773, 118418964, 118419397, 118419494, 118419792, 118419793, 118419794, 118419885, 118420456, 118421124, 118421129, 118421288, 118421289, 118421405, 118421438, 118421439, 118426948, 118426949, 118426986, 118427076, 118427077, 118427194, 118427260, 118427261, 118427262, 118427264, 118427560, 118427618, 118430132, 118431534, 118431711, 118432177, 118432317), as in step 2 of module M00014.
4. beta-D-Glucuronoside <=> D-Glucuronate. Reaction R01478 (118426722), as in step 3 of module M00014.
5. D-Glucuronate <=> L-Gulonate. Reaction R01481 (118403574, 118404184, 118406557, 118406558, 118407231, 118407376, 118407384, 118407390, 118407402, 118408019), as in step 4 of module M00014.
6. L-Gulonate <=> L-Gulono-1,4-lactone. L-Gulono-1,4-lactone + H2O <=> L-Gulonate (R02933, EC 3.1.1.17). Catalysed by gluconolactonase: 118407281, 118415670, 118419006, 118419008, 118419417.
7. L-Gulono-1,4-lactone => Ascorbate. L-Gulono-1,4-lactone + Oxygen <=> L-xylo-Hexulonolactone + Hydrogen peroxide (R03184, EC 1.1.3.8). Catalysed by L-gulonolactone oxidase: 118408636, 118410004, 118412674. Then: Ascorbate <=> L-xylo-Hexulonolactone (R00647). Non-enzymatic. Alternatively: L-Gulono-1,4-lactone + Oxygen <=> Ascorbate + Hydrogen peroxide (R10053, EC 1.1.3.8). Catalysed by L-gulonolactone oxidase: 118408636, 118410004, 118412674.

[Tryptophan metabolism, tryptophan => kynurenine => 2-aminomuconate (module M00038, complete in this genome)]
1. L-Tryptophan <=> L-Formylkynurenine. Reaction R00678 (118419507, 118423797, 118431881), as in step 1 of module M00912.
2. L-Formylkynurenine <=> L-Kynurenine. Reaction R01959 (118420512), as in step 2 of module M00912.
3. L-Kynurenine <=> 3-Hydroxy-L-kynurenine. Reaction R01960 (118422288), as in step 3 of module M00912.
4. 3-Hydroxy-L-kynurenine <=> 3-Hydroxyanthranilate. Reaction R02668 (118418061), as in step 4 of module M00912.
5. 3-Hydroxyanthranilate <=> 2-Amino-3-carboxymuconate semialdehyde. Reaction R02665 (118422082), as in step 5 of module M00912.
6. 2-Amino-3-carboxymuconate semialdehyde <=> 2-Aminomuconate semialdehyde. 2-Amino-3-carboxymuconate semialdehyde <=> 2-Aminomuconate semialdehyde + CO2 (R04323, EC 4.1.1.45). Catalysed by aminocarboxymuconate-semialdehyde decarboxylase: 118408339.
7. 2-Aminomuconate semialdehyde <=> 2-Aminomuconate. 2-Aminomuconate semialdehyde + NAD+ + H2O <=> 2-Aminomuconate + H+ + NADH (R03889, EC 1.2.1.32). Catalysed by aminomuconate-semialdehyde dehydrogenase: 118404262.

[C5 isoprenoid biosynthesis, mevalonate pathway (module M00095, complete in this genome)]
1. Acetyl-CoA <=> Acetoacetyl-CoA. Reaction R00238 (118413432, 118422406, 118422812, 118411941, 118404849, 118424439), as in step 28 of module M00087.
2. Acetoacetyl-CoA + Acetyl-CoA <=> (S)-3-Hydroxy-3-methylglutaryl-CoA. (S)-3-Hydroxy-3-methylglutaryl-CoA + CoA <=> Acetyl-CoA + H2O + Acetoacetyl-CoA (R01978, EC 2.3.3.10). Catalysed by hydroxymethylglutaryl-CoA synthase: 118431641, 118431920.
3. (S)-3-Hydroxy-3-methylglutaryl-CoA <=> (R)-Mevalonate. (R)-Mevalonate + CoA + 2 NADP+ <=> (S)-3-Hydroxy-3-methylglutaryl-CoA + 2 NADPH + 2 H+ (R02082, EC 1.1.1.34). Catalysed by hydroxymethylglutaryl-CoA reductase (NADPH): 118410303.
4. (R)-Mevalonate <=> (R)-5-Phosphomevalonate. ATP + (R)-Mevalonate <=> ADP + (R)-5-Phosphomevalonate (R02245, EC 2.7.1.36). Catalysed by mevalonate kinase: 118425852.
5. (R)-5-Phosphomevalonate <=> (R)-5-Diphosphomevalonate. ATP + (R)-5-Phosphomevalonate <=> ADP + (R)-5-Diphosphomevalonate (R03245, EC 2.7.4.2). Catalysed by phosphomevalonate kinase: 118409264.
6. (R)-5-Diphosphomevalonate <=> Isopentenyl diphosphate. ATP + (R)-5-Diphosphomevalonate <=> ADP + Orthophosphate + Isopentenyl diphosphate + CO2 (R01121, EC 4.1.1.33). Catalysed by diphosphomevalonate decarboxylase: 118409998.
7. Isopentenyl diphosphate <=> Dimethylallyl diphosphate (R01123, EC 5.3.3.2). Catalysed by isopentenyl-diphosphate Delta-isomerase: 118424200.

[Purine degradation, xanthine => urea (module M00546, complete in this genome)]
1. Xanthine <=> Urate. Reaction R02103 (118404231, 118416437, 118422838, 118425672, 118425674, 118426141), as in step 7 of module M00958. Alternatively: Reaction R02107 (118404231, 118416437, 118422838, 118425672, 118425674, 118426141), as in step 7 of module M00958.
2. Urate <=> 5-Hydroxyisourate. Urate + Oxygen + H2O <=> 5-Hydroxyisourate + Hydrogen peroxide (R02106, EC 1.7.3.3). Catalysed by urate oxidase: 118421545.
3. 5-Hydroxyisourate <=> 5-Hydroxy-2-oxo-4-ureido-2,5-dihydro-1H-imidazole-5-carboxylate. 5-Hydroxyisourate + H2O <=> 5-Hydroxy-2-oxo-4-ureido-2,5-dihydro-1H-imidazole-5-carboxylate (R06601, EC 3.5.2.17). Catalysed by 5-hydroxyisourate hydrolase: 118419194.
4. 5-Hydroxy-2-oxo-4-ureido-2,5-dihydro-1H-imidazole-5-carboxylate <=> (S)-Allantoin. 5-Hydroxy-2-oxo-4-ureido-2,5-dihydro-1H-imidazole-5-carboxylate <=> (S)-Allantoin + CO2 (R06604, EC 4.1.1.97). Catalysed by 2-oxo-4-hydroxy-4-carboxy-5-ureidoimidazoline decarboxylase: 118416950, 118418955, 118425424.
5. (S)-Allantoin <=> Allantoate. (S)-Allantoin + H2O <=> Allantoate (R02425, EC 3.5.2.5). Catalysed by allantoinase: 118430696.
6. Allantoate <=> Urea. Allantoate + H2O <=> (S)-Ureidoglycolate + Urea (R02422, EC 3.5.3.4). Catalysed by allantoicase: 118414808.

[Pyrimidine degradation, uracil => beta-alanine, thymine => 3-aminoisobutanoate (module M00046, complete in this genome)]
1. Uracil <=> 5,6-Dihydrouracil. 5,6-Dihydrouracil + NADP+ <=> Uracil + NADPH + H+ (R00978, EC 1.3.1.2). Catalysed by dihydropyrimidine dehydrogenase (NADP+): 118431860.
2. 5,6-Dihydrouracil <=> 3-Ureidopropionate. 5,6-Dihydrouracil + H2O <=> 3-Ureidopropionate (R02269, EC 3.5.2.2). Catalysed by dihydropyrimidinase: 118405125, 118415008, 118421926.
3. 3-Ureidopropionate <=> beta-Alanine. 3-Ureidopropionate + H2O <=> beta-Alanine + CO2 + Ammonia (R00905, EC 3.5.1.6). Catalysed by beta-ureidopropionase: 118425999.
4. New starting compound: Thymine <=> (R)-5,6-Dihydrothymine. (R)-5,6-Dihydrothymine + NADP+ <=> Thymine + NADPH + H+ (R01415, EC 1.3.1.2). Catalysed by dihydropyrimidine dehydrogenase (NADP+): 118431860.
5. (R)-5,6-Dihydrothymine <=> (R)-3-Ureidoisobutyrate. (R)-5,6-Dihydrothymine + H2O <=> (R)-3-Ureidoisobutyrate (R03055, EC 3.5.2.2). Catalysed by dihydropyrimidinase: 118405125, 118415008, 118421926.
6. (R)-3-Ureidoisobutyrate <=> (R)-3-Amino-2-methylpropanoate. (R)-3-Ureidoisobutyrate + H2O <=> (R)-3-Amino-2-methylpropanoate + CO2 + Ammonia (R04666, EC 3.5.1.6). Catalysed by beta-ureidopropionase: 118425999.

[Tetrahydrobiopterin biosynthesis, GTP => BH4 (module M00842, complete in this genome)]
1. GTP <=> Formamidopyrimidine nucleoside triphosphate. GTP + H2O <=> Formamidopyrimidine nucleoside triphosphate (R00428, EC 3.5.4.16). Catalysed by GTP cyclohydrolase IA: 118416072, 118421325.
2. Formamidopyrimidine nucleoside triphosphate <=> 2,5-Diaminopyrimidine nucleoside triphosphate. Formamidopyrimidine nucleoside triphosphate + H2O <=> 2,5-Diaminopyrimidine nucleoside triphosphate + Formate (R05046, EC 3.5.4.16). Catalysed by GTP cyclohydrolase IA: 118416072, 118421325.
3. 2,5-Diaminopyrimidine nucleoside triphosphate <=> 2,5-Diamino-6-(5'-triphosphoryl-3',4'-trihydroxy-2'-oxopentyl)-amino-4-oxopyrimidine (R05048, EC 3.5.4.16). Catalysed by GTP cyclohydrolase IA: 118416072, 118421325.
4. 2,5-Diamino-6-(5'-triphosphoryl-3',4'-trihydroxy-2'-oxopentyl)-amino-4-oxopyrimidine <=> 7,8-Dihydroneopterin 3'-triphosphate. 7,8-Dihydroneopterin 3'-triphosphate + H2O <=> 2,5-Diamino-6-(5'-triphosphoryl-3',4'-trihydroxy-2'-oxopentyl)-amino-4-oxopyrimidine (R04639, EC 3.5.4.16). Catalysed by GTP cyclohydrolase IA: 118416072, 118421325.
5. 7,8-Dihydroneopterin 3'-triphosphate <=> 6-Pyruvoyltetrahydropterin. 7,8-Dihydroneopterin 3'-triphosphate <=> 6-Pyruvoyltetrahydropterin + Triphosphate (R04286, EC 4.2.3.12). Catalysed by 6-pyruvoyltetrahydropterin/6-carboxytetrahydropterin synthase: 118418052.
6. 6-Pyruvoyltetrahydropterin <=> Tetrahydrobiopterin. Tetrahydrobiopterin + 2 NADP+ <=> 6-Pyruvoyltetrahydropterin + 2 NADPH + 2 H+ (R08208, EC 1.1.1.153). Catalysed by sepiapterin reductase: 118409801, 118412662, 118414398, 118423522, 118427753, 118430567.

[Pyrimidine deoxyribonucleotide biosynthesis, UDP => dTTP (module M00938, complete in this genome)]
1. UDP <=> dUDP. Reaction R02018 (118419424, 118403887, 118407631, 118408543, 118408546, 118409123, 118409124, 118410080, 118411415, 118413425, 118418062, 118419607, 118420137, 118422796, 118422797, 118423321, 118424713, 118425643, 118426150, 118426915, 118427594, 118428224, 118429451, 118432202), as in step 7 of module M00053.
2. dUDP <=> dUTP. Reaction R02331 (118407475, 118418782, 118427446, 118422377), as in step 8 of module M00053.
3. dUTP <=> dUMP. dUTP + H2O <=> dUMP + Diphosphate (R02100, EC 3.6.1.23). Catalysed by dUTP diphosphatase: 118412652.
4. dUMP <=> dTMP. dUMP + 5,10-Methylenetetrahydrofolate <=> Dihydrofolate + dTMP (R02101, EC 2.1.1.45). Catalysed by thymidylate synthase: 118409720.
5. dTMP <=> dTDP. ATP + dTMP <=> ADP + dTDP (R02094, EC 2.7.4.9). Catalysed by dTMP kinase: 118427360.
6. dTDP <=> dTTP. ATP + dTDP <=> ADP + dTTP (R02093, EC 2.7.4.6). Catalysed by nucleoside-diphosphate kinase: 118407475, 118418782, 118427446; adenylate/nucleoside-diphosphate kinase: 118422377.

[CMP-Neu5Ac/Neu5Gc biosynthesis, animals, UDP-GlcNAc => CMP-Neu5Ac => CMP-Neu5Gc (module M00955, complete in this genome)]
1. UDP-N-acetyl-alpha-D-glucosamine <=> N-Acetyl-D-mannosamine. UDP-N-acetyl-alpha-D-glucosamine + H2O <=> N-Acetyl-D-mannosamine + UDP (R00414, EC 3.2.1.183). Catalysed by bifunctional UDP-N-acetylglucosamine 2-epimerase / N-acetylmannosamine kinase: 118413467, 118416361.
2. N-Acetyl-D-mannosamine <=> N-Acetyl-D-mannosamine 6-phosphate. ATP + N-Acetyl-D-mannosamine <=> ADP + N-Acetyl-D-mannosamine 6-phosphate (R02705, EC 2.7.1.60). Catalysed by bifunctional UDP-N-acetylglucosamine 2-epimerase / N-acetylmannosamine kinase: 118413467, 118416361.
3. N-Acetyl-D-mannosamine 6-phosphate <=> N-Acetylneuraminate 9-phosphate. N-Acetylneuraminate 9-phosphate + Orthophosphate <=> N-Acetyl-D-mannosamine 6-phosphate + Phosphoenolpyruvate + H2O (R04435, EC 2.5.1.56, 2.5.1.57). Catalysed by sialic acid synthase: 118412951, 118412952.
4. N-Acetylneuraminate 9-phosphate <=> N-Acetylneuraminate. N-Acetylneuraminate 9-phosphate + H2O <=> N-Acetylneuraminate + Orthophosphate (R01805, EC 3.1.3.29). Catalysed by N-acylneuraminate-9-phosphatase: 118421189.
5. N-Acetylneuraminate <=> CMP-N-acetylneuraminate. CTP + N-Acetylneuraminate <=> Diphosphate + CMP-N-acetylneuraminate (R01117, EC 2.7.7.43). Catalysed by N-acylneuraminate/3-deoxy-D-glycero-D-galacto-nononate cytidylyltransferase: 118406623, 118406756, 118407224, 118421524.
6. CMP-N-acetylneuraminate <=> CMP-N-glycoloylneuraminate. CMP-N-acetylneuraminate + 2 Ferrocytochrome b5 + Oxygen + 2 H+ <=> CMP-N-glycoloylneuraminate + 2 Ferricytochrome b5 + H2O (R01115, EC 1.14.18.2). Catalysed by CMP-N-acetylneuraminate monooxygenase: 118410108, 118418888, 118420159, 118424237, 118430247.

[Urea cycle (module M00029, complete in this genome)]
1. Ammonia <=> Carbamoyl phosphate. 2 ATP + Ammonia + CO2 + H2O <=> 2 ADP + Orthophosphate + Carbamoyl phosphate (R00149, EC 6.3.4.16). Catalysed by carbamoyl-phosphate synthase (ammonia): 118405554.
2. Carbamoyl phosphate + L-Ornithine <=> L-Citrulline. Carbamoyl phosphate + L-Ornithine <=> Orthophosphate + L-Citrulline (R01398, EC 2.1.3.3). Catalysed by ornithine carbamoyltransferase: 118409005.
3. L-Citrulline + L-Aspartate <=> N-(L-Arginino)succinate. ATP + L-Citrulline + L-Aspartate <=> AMP + Diphosphate + N-(L-Arginino)succinate (R01954, EC 6.3.4.5). Catalysed by argininosuccinate synthase: 118421128.
4. N-(L-Arginino)succinate <=> L-Arginine + Fumarate. N-(L-Arginino)succinate <=> Fumarate + L-Arginine (R01086, EC 4.3.2.1). Catalysed by argininosuccinate lyase: 118426332.
5. L-Arginine <=> L-Ornithine + Urea. L-Arginine + H2O <=> L-Ornithine + Urea (R00551, EC 3.5.3.1). Catalysed by arginase: 118429910.

[Guanine ribonucleotide biosynthesis, IMP => GDP,GTP (module M00050, complete in this genome)]
1. IMP <=> Xanthosine 5'-phosphate. IMP + NAD+ + H2O <=> Xanthosine 5'-phosphate + NADH + H+ (R01130, EC 1.1.1.205). Catalysed by IMP dehydrogenase: 118415340.
2. Xanthosine 5'-phosphate <=> GMP. ATP + Xanthosine 5'-phosphate + Ammonia <=> AMP + Diphosphate + GMP (R01230, EC 6.3.5.2). Catalysed by GMP synthase (glutamine-hydrolysing): 118413448. Alternatively: ATP + Xanthosine 5'-phosphate + L-Glutamine + H2O <=> AMP + Diphosphate + GMP + L-Glutamate (R01231, EC 6.3.5.2). Catalysed by GMP synthase (glutamine-hydrolysing): 118413448.
3. GMP <=> GDP. ATP + GMP <=> ADP + GDP (R00332, EC 2.7.4.8). Catalysed by guanylate kinase: 118405844.
4. GDP <=> GTP. ATP + GDP <=> ADP + GTP (R00330, EC 2.7.4.6). Catalysed by nucleoside-diphosphate kinase: 118407475, 118418782, 118427446; adenylate/nucleoside-diphosphate kinase: 118422377.

[Pyrimidine ribonucleotide biosynthesis, UMP => UDP/UTP,CDP/CTP (module M00052, complete in this genome)]
1. UMP <=> UDP. ATP + UMP <=> ADP + UDP (R00158, EC 2.7.4.14). Catalysed by UMP-CMP kinase: 118431791; UMP-CMP kinase 2, mitochondrial: 118418881.
2. UDP <=> UTP. ATP + UDP <=> ADP + UTP (R00156, EC 2.7.4.6). Catalysed by nucleoside-diphosphate kinase: 118407475, 118418782, 118427446; adenylate/nucleoside-diphosphate kinase: 118422377.
3. UTP <=> CTP. ATP + UTP + Ammonia <=> ADP + Orthophosphate + CTP (R00571, EC 6.3.4.2). Catalysed by CTP synthase: 118422479. Alternatively: ATP + UTP + L-Glutamine + H2O <=> ADP + Orthophosphate + CTP + L-Glutamate (R00573, EC 6.3.4.2). Catalysed by CTP synthase: 118422479.
4. CTP <=> CDP. ATP + CDP <=> ADP + CTP (R00570, EC 2.7.4.6). Catalysed by nucleoside-diphosphate kinase: 118407475, 118418782, 118427446; adenylate/nucleoside-diphosphate kinase: 118422377.

[C1-unit interconversion, eukaryotes (module M00141, complete in this genome)]
1. Tetrahydrofolate <=> 5,10-Methylenetetrahydrofolate. 5,10-Methylenetetrahydrofolate + Glycine + H2O <=> Tetrahydrofolate + L-Serine (R00945, EC 2.1.2.1). Catalysed by glycine hydroxymethyltransferase: 118403214, 118403235.
2. 5,10-Methylenetetrahydrofolate <=> 5,10-Methenyltetrahydrofolate. 5,10-Methylenetetrahydrofolate + NADP+ <=> 5,10-Methenyltetrahydrofolate + NADPH (R01220, EC 1.5.1.5). Catalysed by methylenetetrahydrofolate dehydrogenase (NADP+) / methenyltetrahydrofolate cyclohydrolase / formyltetrahydrofolate synthetase: 118416985. Alternatively: 5,10-Methylenetetrahydrofolate + NAD+ <=> 5,10-Methenyltetrahydrofolate + NADH (R01218, EC 1.5.1.15). Catalysed by methylenetetrahydrofolate dehydrogenase(NAD+) / 5,10-methenyltetrahydrofolate cyclohydrolase: 118412686.
3. 5,10-Methenyltetrahydrofolate <=> 10-Formyltetrahydrofolate. 5,10-Methenyltetrahydrofolate + H2O <=> 10-Formyltetrahydrofolate + H+ (R01655, EC 3.5.4.9). Catalysed by methylenetetrahydrofolate dehydrogenase (NADP+) / methenyltetrahydrofolate cyclohydrolase / formyltetrahydrofolate synthetase: 118416985; methylenetetrahydrofolate dehydrogenase(NAD+) / 5,10-methenyltetrahydrofolate cyclohydrolase: 118412686.
4. 10-Formyltetrahydrofolate <=> Tetrahydrofolate. Tetrahydrofolate + Formate + ATP <=> ADP + Orthophosphate + 10-Formyltetrahydrofolate (R00943, EC 6.3.4.3). Catalysed by methylenetetrahydrofolate dehydrogenase (NADP+) / methenyltetrahydrofolate cyclohydrolase / formyltetrahydrofolate synthetase: 118416985.

[Catecholamine biosynthesis, tyrosine => dopamine => noradrenaline => adrenaline (module M00042, complete in this genome)]
1. L-Tyrosine <=> 3,4-Dihydroxy-L-phenylalanine. L-Tyrosine + Oxygen <=> 3,4-Dihydroxy-L-phenylalanine + H2O (R00731, EC 1.14.18.1). Catalysed by tyrosinase: 118403552, 118403555, 118403626, 118405245, 118406129, 118406482, 118410197, 118414777, 118417650, 118420461, 118421210, 118432227. Alternatively: Tetrahydrobiopterin + L-Tyrosine + Oxygen <=> 3,4-Dihydroxy-L-phenylalanine + Dihydrobiopterin + H2O (R01815, EC 1.14.16.2). Catalysed by tyrosine 3-monooxygenase: 118407893.
2. 3,4-Dihydroxy-L-phenylalanine <=> Dopamine. 3,4-Dihydroxy-L-phenylalanine <=> Dopamine + CO2 (R02080, EC 4.1.1.28). Catalysed by aromatic-L-amino-acid/L-tryptophan decarboxylase: 118408309, 118412535, 118413499, 118413500, 118413733, 118413734, 118414917, 118420118, 118421733, 118423460.
3. Dopamine <=> L-Noradrenaline. Dopamine + 2 Ascorbate + Oxygen <=> L-Noradrenaline + 2 Monodehydroascorbate + H2O (R02535, EC 1.14.17.1). Catalysed by dopamine beta-monooxygenase: 118421819.
4. L-Noradrenaline <=> L-Adrenaline. S-Adenosyl-L-methionine + L-Noradrenaline <=> S-Adenosyl-L-homocysteine + L-Adrenaline (R02533, EC 2.1.1.28). Catalysed by phenylethanolamine N-methyltransferase: 118404812, 118408157, 118411785, 118425090, 118427144, 118428020.

[Coenzyme A biosynthesis, pantothenate => CoA (module M00120, complete in this genome)]
1. Pantothenate <=> D-4'-Phosphopantothenate. ATP + Pantothenate <=> ADP + D-4'-Phosphopantothenate (R03018, EC 2.7.1.33). Catalysed by type II pantothenate kinase: 118414442.
2. D-4'-Phosphopantothenate <=> (R)-4'-Phosphopantothenoyl-L-cysteine. ATP + D-4'-Phosphopantothenate + L-Cysteine <=> AMP + Diphosphate + (R)-4'-Phosphopantothenoyl-L-cysteine (R04230, EC 6.3.2.51). Catalysed by phosphopantothenate---cysteine ligase (ATP): 118432735.
3. (R)-4'-Phosphopantothenoyl-L-cysteine <=> Pantetheine 4'-phosphate. (R)-4'-Phosphopantothenoyl-L-cysteine <=> Pantetheine 4'-phosphate + CO2 (R03269, EC 4.1.1.36). Catalysed by phosphopantothenoylcysteine decarboxylase: 118424418.
4. Pantetheine 4'-phosphate <=> Dephospho-CoA. ATP + Pantetheine 4'-phosphate <=> Diphosphate + Dephospho-CoA (R03035, EC 2.7.7.3). Catalysed by phosphopantetheine adenylyltransferase / dephospho-CoA kinase: 118424050.
5. Dephospho-CoA <=> CoA. ATP + Dephospho-CoA <=> ADP + CoA (R00130, EC 2.7.1.24). Catalysed by dephospho-CoA kinase: 118424366; phosphopantetheine adenylyltransferase / dephospho-CoA kinase: 118424050.

[Sphingosine biosynthesis (module M00099, complete in this genome)]
1. Palmitoyl-CoA <=> 3-Dehydrosphinganine. Palmitoyl-CoA + L-Serine <=> 3-Dehydrosphinganine + CoA + CO2 (R01281, EC 2.3.1.50). Catalysed by serine palmitoyltransferase: 118407737, 118417793, 118422213, 118429450, 118431321.
2. 3-Dehydrosphinganine <=> Sphinganine. Sphinganine + NADP+ <=> 3-Dehydrosphinganine + NADPH + H+ (R02978, EC 1.1.1.102). Catalysed by 3-dehydrosphinganine reductase: 118418111.
3. Sphinganine <=> Dihydroceramide. Acyl-CoA + Sphinganine <=> CoA + Dihydroceramide (R06517, EC 2.3.1.291, 2.3.1.299). Catalysed by sphingoid base N-stearoyltransferase: 118411284; sphingoid base N-palmitoyltransferase: 118424561.
4. Dihydroceramide <=> N-Acylsphingosine. Dihydroceramide + 2 Ferrocytochrome b5 + Oxygen + 2 H+ <=> N-Acylsphingosine + 2 Ferricytochrome b5 + 2 H2O (R06519, EC 1.14.19.17). Catalysed by sphingolipid 4-desaturase/C4-monooxygenase: 118407735, 118408386, 118427793, 118427795.
5. N-Acylsphingosine <=> Sphingosine. N-Acylsphingosine + H2O <=> Fatty acid + Sphingosine (R01494, EC 3.5.1.23). Catalysed by alkaline ceramidase: 118409949; acid ceramidase: 118420272; neutral ceramidase: 118412025.

[N-glycan precursor trimming (module M00073, complete in this genome)]
1. (Glc)3 (GlcNAc)2 (Man)9 (Asn)1 <=> (Glc)2 (GlcNAc)2 (Man)9 (Asn)1. H2O + G00009 <=> beta-D-Glucose + G00171 (R05979, EC 3.2.1.106). Catalysed by mannosyl-oligosaccharide glucosidase: 118413255.
2. (Glc)2 (GlcNAc)2 (Man)9 (Asn)1 <=> (Glc)1 (GlcNAc)2 (Man)9 (Asn)1. H2O + G00171 <=> D-Glucose + G00010 (R05980, EC 3.2.1.207). Catalysed by mannosyl-oligosaccharide alpha-1,3-glucosidase: 118430029.
3. (Glc)1 (GlcNAc)2 (Man)9 (Asn)1 <=> (GlcNAc)2 (Man)9 (Asn)1. H2O + G00010 <=> D-Glucose + G00011 (R05981, EC 3.2.1.207). Catalysed by mannosyl-oligosaccharide alpha-1,3-glucosidase: 118430029.
4. (GlcNAc)2 (Man)9 (Asn)1 <=> (GlcNAc)2 (Man)8 (Asn)1. H2O + G00011 <=> D-Mannose + G10694 (R06722, EC 3.2.1.209). Catalysed by endoplasmic reticulum Man9GlcNAc2 1,2-alpha-mannosidase: 118420800.
5. (GlcNAc)2 (Man)8 (Asn)1 <=> (GlcNAc)2 (Man)5 (Asn)1. G10694 + 3 H2O <=> G00012 + 3 D-Mannose (R12479, EC 3.2.1.113). Catalysed by mannosyl-oligosaccharide alpha-1,2-mannosidase: 118422544.

[Keratan sulfate degradation (module M00079, complete in this genome)]
1. Keratan sulfate <=> (Gal)2 (GlcNAc)2 (S)3. Reaction R07805. No gene is listed for this step.
2. (Gal)2 (GlcNAc)2 (S)3 <=> (Gal)2 (GlcNAc)2 (S)2. G01945 + H2O <=> G01977 + Sulfate (R07806, EC 3.1.6.4). Catalysed by N-acetylgalactosamine-6-sulfatase: 118417061.
3. (Gal)2 (GlcNAc)2 (S)2 <=> (Gal)1 (GlcNAc)2 (S)2. G01977 + H2O <=> G13073 + D-Galactose (R07807, EC 3.2.1.23). Catalysed by beta-galactosidase: 118423853.
4. (Gal)1 (GlcNAc)2 (S)2 <=> (Gal)1 (GlcNAc)2 (S)1. G13073 + H2O <=> G13074 + Sulfate (R07808, EC 3.1.6.14). Catalysed by N-acetylglucosamine-6-sulfatase: 118426612.
5. (Gal)1 (GlcNAc)2 (S)1 <=> (Gal)1 (GlcNAc)1 (S)1. G13074 + H2O <=> G01391 + N-Acetyl-D-glucosamine (R07809, EC 3.2.1.52). Catalysed by hexosaminidase: 118408625, 118408702, 118408704, 118408705, 118409321, 118409832, 118418120, 118420721.
  Alternative to steps 4-5: (Gal)1 (GlcNAc)2 (S)2 <=> (Gal)1 (GlcNAc)1 (S)1. G13073 + H2O <=> G01391 + N-Acetyl-D-glucosamine 6-sulfate (R07810, EC 3.2.1.52). Catalysed by hexosaminidase: 118408625, 118408702, 118408704, 118408705, 118409321, 118409832, 118418120, 118420721.

[Molybdenum cofactor biosynthesis, GTP => molybdenum cofactor (module M00880, complete in this genome)]
1. GTP <=> (8S)-3',8-Cyclo-7,8-dihydroguanosine 5'-triphosphate. GTP + S-Adenosyl-L-methionine + Reduced acceptor <=> (8S)-3',8-Cyclo-7,8-dihydroguanosine 5'-triphosphate + 5'-Deoxyadenosine + L-Methionine + Acceptor (R09394, EC 4.1.99.22). Catalysed by GTP 3',8-cyclase / cyclic pyranopterin monophosphate synthase: 118414057.
2. (8S)-3',8-Cyclo-7,8-dihydroguanosine 5'-triphosphate <=> Precursor Z. (8S)-3',8-Cyclo-7,8-dihydroguanosine 5'-triphosphate + H2O <=> Precursor Z + Diphosphate (R11372, EC 4.6.1.17). Catalysed by GTP 3',8-cyclase / cyclic pyranopterin monophosphate synthase: 118414057.
3. Precursor Z <=> Molybdopterin. Precursor Z + 2 Thiocarboxy-[sulfur-carrier protein] <=> Molybdopterin + 2 Sulfur-carrier protein (R09395, EC 2.8.1.12). Catalysed by molybdopterin synthase catalytic subunit: 118407776.
4. Molybdopterin <=> Adenylated molybdopterin. ATP + Molybdopterin <=> Diphosphate + Adenylated molybdopterin (R09726, EC 2.7.7.75). Catalysed by gephyrin: 118419568.
5. Adenylated molybdopterin <=> Molybdoenzyme molybdenum cofactor. Adenylated molybdopterin + Molybdate <=> Molybdoenzyme molybdenum cofactor + AMP + H2O (R09735, EC 2.10.1.1). Catalysed by gephyrin: 118419568.

[Guanine ribonucleotide degradation, GMP => Urate (module M00959, complete in this genome)]
1. GMP <=> Guanosine. GMP + H2O <=> Guanosine + Orthophosphate (R01227, EC 3.1.3.5). Catalysed by 5'-nucleotidase: 118413021, 118417600, 118426906, 118427746, 118428235, 118429646; 5'-nucleotidase: 118403540, 118405085, 118408650, 118409993, 118411152, 118423450, 118430864.
2. Guanosine <=> Guanine. Guanosine + Orthophosphate <=> Guanine + alpha-D-Ribose 1-phosphate (R02147, EC 2.4.2.1). Catalysed by purine-nucleoside phosphorylase: 118418065, 118418716; purine-nucleoside/S-methyl-5'-thioadenosine phosphorylase / adenosine deaminase: 118415719.
3. Guanine <=> Xanthine. Guanine + H2O <=> Xanthine + Ammonia (R01676, EC 3.5.4.3). Catalysed by guanine deaminase: 118411377.
4. Xanthine <=> Urate. Reaction R02103 (118404231, 118416437, 118422838, 118425672, 118425674, 118426141), as in step 7 of module M00958. Alternatively: Reaction R02107 (118404231, 118416437, 118422838, 118425672, 118425674, 118426141), as in step 7 of module M00958.

[Methionine degradation (module M00035, complete in this genome)]
1. L-Methionine <=> S-Adenosyl-L-methionine. Reaction R00177 (118411198, 118420301, 118426670), as in step 1 of module M00034.
2. S-Adenosyl-L-methionine <=> S-Adenosyl-L-homocysteine. S-Adenosyl-L-methionine + DNA cytosine <=> S-Adenosyl-L-homocysteine + 5-Methylcytosine in DNA (R04858, EC 2.1.1.37). Catalysed by DNA (cytosine-5)-methyltransferase 1: 118418948.
3. S-Adenosyl-L-homocysteine <=> L-Homocysteine. S-Adenosyl-L-homocysteine + H2O <=> Adenosine + L-Homocysteine (R00192, EC 3.13.2.1). Catalysed by adenosylhomocysteinase: 118413942, 118416520, 118417771.
4. L-Serine + L-Homocysteine <=> L-Cystathionine. L-Serine + L-Homocysteine <=> L-Cystathionine + H2O (R01290, EC 4.2.1.22). Catalysed by cystathionine beta-synthase: 118422621.

[Adenine ribonucleotide biosynthesis, IMP => ADP,ATP (module M00049, complete in this genome)]
1. IMP <=> N6-(1,2-Dicarboxyethyl)-AMP. GTP + IMP + L-Aspartate <=> GDP + Orthophosphate + N6-(1,2-Dicarboxyethyl)-AMP (R01135, EC 6.3.4.4). Catalysed by adenylosuccinate synthase: 118411471.
2. N6-(1,2-Dicarboxyethyl)-AMP <=> AMP. N6-(1,2-Dicarboxyethyl)-AMP <=> Fumarate + AMP (R01083, EC 4.3.2.2). Catalysed by adenylosuccinate lyase: 118429087.
3. AMP => ADP. ATP + AMP <=> 2 ADP (R00127, EC 2.7.4.3). Catalysed by adenylate kinase: 118404598, 118418919, 118420470; adenylate kinase: 118410217; adenylate/nucleoside-diphosphate kinase: 118422377. Alternatively: Nucleoside triphosphate + AMP <=> NDP + ADP (R00333, EC 2.7.4.10). Catalysed by nucleoside-triphosphate--adenylate kinase: 118431882.
4. ADP <=> ATP. ATP + NDP <=> ADP + Nucleoside triphosphate (R00331, EC 2.7.4.6). Catalysed by nucleoside-diphosphate kinase: 118407475, 118418782, 118427446; adenylate/nucleoside-diphosphate kinase: 118422377.

[Inositol phosphate metabolism, PI=> PIP2 => Ins(1,4,5)P3 => Ins(1,3,4,5)P4 (module M00130, complete in this genome)]
1. 1-Phosphatidyl-D-myo-inositol <=> 1-Phosphatidyl-1D-myo-inositol 4-phosphate. ATP + 1-Phosphatidyl-D-myo-inositol <=> ADP + 1-Phosphatidyl-1D-myo-inositol 4-phosphate (R03361, EC 2.7.1.67). Catalysed by phosphatidylinositol 4-kinase A: 118409646; phosphatidylinositol 4-kinase type 2: 118412940; phosphatidylinositol 4-kinase B: 118404557.
2. 1-Phosphatidyl-1D-myo-inositol 4-phosphate <=> 1-Phosphatidyl-D-myo-inositol 4,5-bisphosphate. ATP + 1-Phosphatidyl-1D-myo-inositol 4-phosphate <=> ADP + 1-Phosphatidyl-D-myo-inositol 4,5-bisphosphate (R03469, EC 2.7.1.68). Catalysed by 1-phosphatidylinositol-4-phosphate 5-kinase: 118411589; phosphatidylinositol-4-phosphate 5-kinase-like protein 1: 118421378.
3. 1-Phosphatidyl-D-myo-inositol 4,5-bisphosphate <=> D-myo-Inositol 1,4,5-trisphosphate. 1-Phosphatidyl-D-myo-inositol 4,5-bisphosphate + H2O <=> D-myo-Inositol 1,4,5-trisphosphate + 1,2-Diacyl-sn-glycerol (R03435, EC 3.1.4.11). Catalysed by phosphatidylinositol phospholipase C, gamma-1: 118417806; phosphatidylinositol phospholipase C, delta: 118405296, 118405312, 118405774, 118423767, 118423768; phosphatidylinositol phospholipase C, beta: 118413239, 118425577; phosphatidylinositol phospholipase C, epsilon: 118414021; phosphatidylinositol phospholipase C, eta: 118430793, 118430794.
4. D-myo-Inositol 1,4,5-trisphosphate <=> 1D-myo-Inositol 1,3,4,5-tetrakisphosphate. ATP + D-myo-Inositol 1,4,5-trisphosphate <=> ADP + 1D-myo-Inositol 1,3,4,5-tetrakisphosphate (R03433, EC 2.7.1.127). Catalysed by 1D-myo-inositol-triphosphate 3-kinase: 118405461, 118430681.

[Inositol phosphate metabolism, Ins(1,3,4,5)P4 => Ins(1,3,4)P3 => myo-inositol (module M00131, complete in this genome)]
1. 1D-myo-Inositol 1,3,4,5-tetrakisphosphate <=> 1D-myo-Inositol 1,3,4-trisphosphate. 1D-myo-Inositol 1,3,4,5-tetrakisphosphate + H2O <=> 1D-myo-Inositol 1,3,4-trisphosphate + Orthophosphate (R03430, EC 3.1.3.56). Catalysed by inositol polyphosphate 5-phosphatase INPP5A: 118412784; inositol polyphosphate 5-phosphatase INPP5J/K: 118425559.
2. 1D-myo-Inositol 1,3,4-trisphosphate <=> D-myo-Inositol 3,4-bisphosphate. 1D-myo-Inositol 1,3,4-trisphosphate + H2O <=> D-myo-Inositol 3,4-bisphosphate + Orthophosphate (R03427, EC 3.1.3.57). Catalysed by inositol polyphosphate 1-phosphatase: 118423791.
3. D-myo-Inositol 3,4-bisphosphate <=> 1D-myo-Inositol 3-phosphate. D-myo-Inositol 3,4-bisphosphate + H2O <=> 1D-myo-Inositol 3-phosphate + Orthophosphate (R04372, EC 3.1.3.66). Catalysed by inositol polyphosphate-4-phosphatase: 118418806.
4. 1D-myo-Inositol 3-phosphate <=> myo-Inositol. 1D-myo-Inositol 3-phosphate + H2O <=> myo-Inositol + Orthophosphate (R01187, EC 3.1.3.25). Catalysed by myo-inositol-1(or 4)-monophosphatase: 118415675, 118417794, 118418321.

[Glycosaminoglycan biosynthesis, linkage tetrasaccharide (module M00057, complete in this genome)]
1. [Protein]-L-serine <=> (Xyl)1 (Ser)1. UDP-D-xylose + [Protein]-L-serine <=> UDP + G00154 (R05925, EC 2.4.2.26). Catalysed by protein xylosyltransferase: 118429184.
2. (Xyl)1 (Ser)1 <=> (Gal)1 (Xyl)1 (Ser)1. UDP-D-galactose + G00154 <=> UDP + G00155 (R05926, EC 2.4.1.133). Catalysed by xylosylprotein 4-beta-galactosyltransferase: 118412888.
3. (Gal)1 (Xyl)1 (Ser)1 <=> (Gal)2 (Xyl)1 (Ser)1. UDP-D-galactose + G00155 <=> UDP + G00156 (R05927, EC 2.4.1.134). Catalysed by galactosylxylosylprotein 3-beta-galactosyltransferase: 118410806, 118411359, 118430418.
4. (Gal)2 (Xyl)1 (Ser)1 <=> (Gal)2 (GlcA)1 (Xyl)1 (Ser)1. UDP-D-glucuronate + G00156 <=> UDP + G00157 (R05928, EC 2.4.1.135). Catalysed by galactosylgalactosylxylosylprotein 3-beta-glucuronosyltransferase 3: 118409812.

[Histidine degradation, histidine => N-formiminoglutamate => glutamate (module M00045, complete in this genome)]
1. L-Histidine <=> Urocanate. L-Histidine <=> Urocanate + Ammonia (R01168, EC 4.3.1.3). Catalysed by histidine ammonia-lyase: 118415118.
2. Urocanate <=> 4-Imidazolone-5-propanoate. 4-Imidazolone-5-propanoate <=> Urocanate + H2O (R02914, EC 4.2.1.49). Catalysed by urocanate hydratase: 118415569.
3. 4-Imidazolone-5-propanoate <=> N-Formimino-L-glutamate. 4-Imidazolone-5-propanoate + H2O <=> N-Formimino-L-glutamate (R02288, EC 3.5.2.7). Catalysed by imidazolonepropionase: 118415743.
4. N-Formimino-L-glutamate <=> N-Formyl-L-glutamate. Reaction R02286. No gene is listed for this step.
5. N-Formyl-L-glutamate <=> L-Glutamate. Reaction R00525. No gene is listed for this step.
  Alternative to steps 4-5: N-Formimino-L-glutamate <=> L-Glutamate. 5-Formiminotetrahydrofolate + L-Glutamate <=> Tetrahydrofolate + N-Formimino-L-glutamate (R02287, EC 2.1.2.5). Catalysed by glutamate formiminotransferase / formiminotetrahydrofolate cyclodeaminase: 118424509.

[Betaine biosynthesis, choline => betaine (module M00555, complete in this genome)]
1. Choline <=> Betaine aldehyde. Choline + Acceptor <=> Betaine aldehyde + Reduced acceptor (R01025, EC 1.1.99.1). Catalysed by choline dehydrogenase: 118411304, 118417035. Alternatively: Choline + Oxygen + 2 Reduced ferredoxin + 2 H+ <=> Betaine aldehyde + 2 H2O + 2 Oxidized ferredoxin (R07409, EC 1.14.15.7). Catalysed by choline monooxygenase: 118412207, 118412208, 118415993, 118416715.
2. Betaine aldehyde <=> Betaine. Betaine aldehyde + NAD+ + H2O <=> Betaine + NADH + 2 H+ (R02565, EC 1.2.1.8). Catalysed by aldehyde dehydrogenase family 7 member A1: 118409632. Alternatively: Betaine aldehyde + NADP+ + H2O <=> Betaine + NADPH + 2 H+ (R02566, EC 1.2.1.8). Catalysed by aldehyde dehydrogenase family 7 member A1: 118409632.

[Glycine cleavage system (module M00621, complete in this genome)]
1. Glycine + Lipoylprotein <=> [Protein]-S8-aminomethyldihydrolipoyllysine + CO2 (R03425, EC 1.4.4.2). Catalysed by glycine cleavage system P protein (glycine dehydrogenase): 118431675.
2. [Protein]-S8-aminomethyldihydrolipoyllysine + Tetrahydrofolate <=> Dihydrolipoylprotein + 5,10-Methylenetetrahydrofolate + Ammonia (R04125, EC 2.1.2.10). Catalysed by glycine cleavage system T protein (aminomethyltransferase): 118415317.
3. Dihydrolipoylprotein <=> Lipoylprotein. Dihydrolipoylprotein + NAD+ <=> Lipoylprotein + NADH + H+ (R03815, EC 1.8.1.4). Catalysed by dihydrolipoyl dehydrogenase: 118408598.
